Transport, solvent extrusion in an organism or community that the file does not name
Subsystem of SRR9220471.asm1 (Gibbons-Lab/2021_microbiome_course_data), a genome-scale metabolic model of an organism or community that the file does not name. It holds 3 reactions and 2 genes.
The model file names no subsystems; reactions are grouped by the subsystem or pathway that their identifiers have in BiGG, VMH, KEGG or MetaCyc, so a group may be only a fragment of its pathway.

- ATP [cytosol] + Chloramphenicol [cytosol] + H2O [cytosol] -> ADP [cytosol] + Chloramphenicol [extracellular space] + H+ [cytosol] + Phosphate [cytosol]. Chloramphenicol extrusion via ABC system, encoded by k141_21_74.
- Formaldehyde [cytosol] + H+ [periplasm] -> Formaldehyde [periplasm] + H+ [cytosol]. Formaldehyde extrusion  pp, encoded by k141_15_152.
- ATP [cytosol] + H2O [cytosol] + Phenylethyl alcohol [cytosol] -> ADP [cytosol] + H+ [cytosol] + Phenylethyl alcohol [extracellular space] + Phosphate [cytosol]. Phenylethanol extrusiont via ABC system, encoded by k141_21_74.

Genes: k141_21_74, k141_15_152